Lactobacillus selangorensis strain ATCC BAA-66 (Tjmoutinho/Lactobacillus): Transport
Organism: Lactobacillus selangorensis
91 reactions and 60 genes.
The model file names no subsystems; reactions are grouped by the subsystem or pathway that their identifiers have in BiGG, VMH, KEGG or MetaCyc, so a group may be only a fragment of its pathway.

1. L-methionine R-oxide transport via ABC system
   H2O [cytosol] + ATP [cytosol] + L-methionine R-oxide [extracellular] => ADP [cytosol] + Phosphate [cytosol] + H+ [cytosol] + L-methionine R-oxide [cytosol]
   Genes: 81857_._3_._peg_._210 and 81857_._3_._peg_._212

2. Lead (Pb+2) ABC transporter
   H2O [cytosol] + ATP [cytosol] + Pb [cytosol] => ADP [cytosol] + Phosphate [cytosol] + H+ [cytosol] + Pb [extracellular]
   Genes: 81857_._3_._peg_._1078 or 81857_._3_._peg_._1086 or 81857_._3_._peg_._1435 or 81857_._3_._peg_._65 or 81857_._3_._peg_._874

3. glycine transport in/out via proton symport, EC 2.A.3.1.-
   Glycine [extracellular] + H+ [extracellular] <=> Glycine [cytosol] + H+ [cytosol]
   Genes: 81857_._3_._peg_._1959

4. oligopeptide-transporting ATPase, EC 3.6.3.23, 3.A.1.5.-
   H2O [cytosol] + ATP [cytosol] + L-alanylglycine [extracellular] => ADP [cytosol] + Phosphate [cytosol] + H+ [cytosol] + L-alanylglycine [cytosol]
   Genes: 81857_._3_._peg_._528 or 81857_._3_._peg_._526 or 81857_._3_._peg_._529 or 81857_._3_._peg_._525

5. Dipeptide transport via ABC system (ala-thr), EC 3.A.1.5.-
   H2O [cytosol] + ATP [cytosol] + ala-L-Thr-L [extracellular] => ADP [cytosol] + Phosphate [cytosol] + H+ [cytosol] + ala-L-Thr-L [cytosol]
   Genes: 81857_._3_._peg_._528 or 81857_._3_._peg_._526 or 81857_._3_._peg_._529 or 81857_._3_._peg_._525

6. Dipeptide transport via ABC system (ala-glu), EC 3.A.1.5.-
   H2O [cytosol] + ATP [cytosol] + ala-L-glu-L [extracellular] => ADP [cytosol] + Phosphate [cytosol] + H+ [cytosol] + ala-L-glu-L [cytosol]
   Genes: 81857_._3_._peg_._528 or 81857_._3_._peg_._526 or 81857_._3_._peg_._529 or 81857_._3_._peg_._525

7. salicin transport via PEP:Pyr PTS
   Phosphoenolpyruvate [cytosol] + Salicin [extracellular] <=> Pyruvate [cytosol] + Salicin-6P [cytosol]
   Genes: (81857_._3_._peg_._1002 or 81857_._3_._peg_._1619) and (81857_._3_._peg_._1002 or 81857_._3_._peg_._1619) and (81857_._3_._peg_._1002 or 81857_._3_._peg_._1619) and 81857_._3_._peg_._1431

8. D-glucosamine transport via PEP:Pyr PTS
   Phosphoenolpyruvate [cytosol] + GLUM [extracellular] <=> Pyruvate [cytosol] + D-Glucosamine phosphate [cytosol]
   Genes: 81857_._3_._peg_._1431

9. D-fructose transport via PEP:Pyr PTS
   Phosphoenolpyruvate [cytosol] + D-Fructose [extracellular] <=> Pyruvate [cytosol] + D-fructose-1-phosphate [cytosol]
   Genes: (81857_._3_._peg_._1780 or 81857_._3_._peg_._304 or 81857_._3_._peg_._976) and (81857_._3_._peg_._1780 or 81857_._3_._peg_._304 or 81857_._3_._peg_._976) and (81857_._3_._peg_._304 or 81857_._3_._peg_._976) and 81857_._3_._peg_._1431

10. mannitol transport via PEP:Pyr PTS
   Phosphoenolpyruvate [cytosol] + D-Mannitol [extracellular] <=> Pyruvate [cytosol] + D-mannitol-1-phosphate [cytosol]
   Genes: 81857_._3_._peg_._1431

11. maltose transport via PEP:Pyr PTS
   Phosphoenolpyruvate [cytosol] + Maltose [extracellular] <=> Pyruvate [cytosol] + maltose-6-phosphate [cytosol]
   Genes: 81857_._3_._peg_._1135 and 81857_._3_._peg_._1135 and 81857_._3_._peg_._1431

12. sucrose transport via PEP:Pyr PTS
   Phosphoenolpyruvate [cytosol] + Sucrose [extracellular] <=> Pyruvate [cytosol] + 6-Phosphosucrose [cytosol]
   Genes: 81857_._3_._peg_._1431

13. Galactitol transport via PEP:Pyr PTS
   Phosphoenolpyruvate [cytosol] + Dulcose [extracellular] <=> Pyruvate [cytosol] + Galactitol 1-phosphate [cytosol]
   Genes: 81857_._3_._peg_._1431

14. N-Acetyl-D-glucosamine transport via PEP:Pyr PTS
   Phosphoenolpyruvate [cytosol] + N-Acetyl-D-glucosamine [extracellular] <=> Pyruvate [cytosol] + N-Acetyl-D-glucosamine 6-phosphate [cytosol]
   Genes: 81857_._3_._peg_._1431

15. arbutin transport via PEP:Pyr PTS
   Phosphoenolpyruvate [cytosol] + Ursin [extracellular] <=> Pyruvate [cytosol] + Arbutin-6P [cytosol]
   Genes: (81857_._3_._peg_._1002 or 81857_._3_._peg_._1619) and (81857_._3_._peg_._1002 or 81857_._3_._peg_._1619) and (81857_._3_._peg_._1002 or 81857_._3_._peg_._1619) and 81857_._3_._peg_._1431

16. D-sorbitol transport via PEP:Pyr PTS
   Phosphoenolpyruvate [cytosol] + Sorbitol [extracellular] <=> Pyruvate [cytosol] + Sorbitol 6-phosphate [cytosol]
   Genes: 81857_._3_._peg_._1431

17. D-mannose transport via PEP:Pyr PTS
   Phosphoenolpyruvate [cytosol] + D-Mannose [extracellular] <=> Pyruvate [cytosol] + D-mannose-6-phosphate [cytosol]
   Genes: (81857_._3_._peg_._1012 or 81857_._3_._peg_._1016 or 81857_._3_._peg_._1805) or ((81857_._3_._peg_._1807 or 81857_._3_._peg_._1809) and (81857_._3_._peg_._1807 or 81857_._3_._peg_._1809) and 81857_._3_._peg_._1431 and 81857_._3_._peg_._1806)

18. D-glucose transport via PEP:Pyr PTS
   D-Glucose [extracellular] + Phosphoenolpyruvate [cytosol] <=> Pyruvate [cytosol] + D-glucose-6-phosphate [cytosol]
   Genes: 81857_._3_._peg_._1431 or (81857_._3_._peg_._1135 and 81857_._3_._peg_._1135)

19. trehalose transport via PEP:Pyr PTS
   Phosphoenolpyruvate [cytosol] + TRHL [extracellular] <=> Pyruvate [cytosol] + Trehalose 6-phosphate [cytosol]
   Genes: (81857_._3_._peg_._1267 or 81857_._3_._peg_._142) and (81857_._3_._peg_._1267 or 81857_._3_._peg_._142) and 81857_._3_._peg_._1431

20. cellobiose transport via PEP:Pyr PTS
   Phosphoenolpyruvate [cytosol] + CELB [extracellular] <=> Pyruvate [cytosol] + cellobiose 6-phoshate [cytosol]
   Genes: ((81857_._3_._peg_._1338 or 81857_._3_._peg_._1624 or 81857_._3_._peg_._1631) and 81857_._3_._peg_._1335) or (81857_._3_._peg_._1632 or 81857_._3_._peg_._2134 or 81857_._3_._peg_._938)

21. Cadmium-translocating P-type ATPase, EC 3.6.3.3, 3.6.3.46, 3.A.3.-.-
   H2O [cytosol] + ATP [cytosol] + Cd2+ [cytosol] => ADP [cytosol] + Phosphate [cytosol] + H+ [cytosol] + Cd2+ [extracellular]
   Genes: 81857_._3_._peg_._1078 or 81857_._3_._peg_._1086 or 81857_._3_._peg_._1435 or 81857_._3_._peg_._65 or 81857_._3_._peg_._874

22. ATP phosphohydrolase (glycerol-3-phosphate-importing), EC 3.6.3.20, 7.6.2.j
   H2O [cytosol] + ATP [cytosol] + Glycerol-3-phosphate [extracellular] => ADP [cytosol] + Phosphate [cytosol] + H+ [cytosol] + Glycerol-3-phosphate [cytosol]
   Genes: 81857_._3_._peg_._693 or 81857_._3_._peg_._691 or 81857_._3_._peg_._692

23. H2Ot5
   H2O [cytosol] => H2O [extracellular]

24. L-arabinose transport via proton symport
   H+ [extracellular] + L-Arabinose [extracellular] <=> H+ [cytosol] + L-Arabinose [cytosol]
   Genes: 81857_._3_._peg_._2276

25. oligopeptide-transporting ATPase, EC 3.6.3.23, 3.A.1.5.-
   H2O [cytosol] + ATP [cytosol] + Cys-Gly [extracellular] => ADP [cytosol] + Phosphate [cytosol] + H+ [cytosol] + Cys-Gly [cytosol]
   Genes: 81857_._3_._peg_._528 or 81857_._3_._peg_._526 or 81857_._3_._peg_._529 or 81857_._3_._peg_._525

26. oligopeptide-transporting ATPase, EC 3.6.3.23, 3.A.1.5.-
   H2O [cytosol] + ATP [cytosol] + Gly-Met [extracellular] => ADP [cytosol] + Phosphate [cytosol] + H+ [cytosol] + Gly-Met [cytosol]
   Genes: 81857_._3_._peg_._528 or 81857_._3_._peg_._526 or 81857_._3_._peg_._529 or 81857_._3_._peg_._525

27. phosphate-transporting ATPase, EC 3.6.3.27, 3.A.1.7.-, 7.3.2.1
   H2O [cytosol] + ATP [cytosol] + Phosphate [extracellular] <=> ADP [cytosol] + 2 Phosphate [cytosol] + H+ [cytosol]
   Genes: (81857_._3_._peg_._1489 or 81857_._3_._peg_._2106) and (81857_._3_._peg_._1491 or 81857_._3_._peg_._1492) and 81857_._3_._peg_._1488 and 81857_._3_._peg_._1490

28. nonpolar-amino-acid-transporting ATPase, EC 3.6.3.22
   H2O [cytosol] + ATP [cytosol] + L-Methionine [extracellular] => ADP [cytosol] + Phosphate [cytosol] + L-Methionine [cytosol] + H+ [cytosol]
   Genes: 81857_._3_._peg_._210 and 81857_._3_._peg_._212

29. zinc transport via ABC system, EC 3.A.1.15.-, 7.2.2.s
   H2O [cytosol] + ATP [cytosol] + Zn2+ [extracellular] => ADP [cytosol] + Phosphate [cytosol] + Zn2+ [cytosol] + H+ [cytosol]
   Genes: 81857_._3_._peg_._2046

30. oligopeptide-transporting ATPase, EC 3.6.3.23, 3.A.1.5.-
   H2O [cytosol] + ATP [cytosol] + ala-L-asp-L [extracellular] => ADP [cytosol] + Phosphate [cytosol] + H+ [cytosol] + ala-L-asp-L [cytosol]
   Genes: 81857_._3_._peg_._528 or 81857_._3_._peg_._526 or 81857_._3_._peg_._529 or 81857_._3_._peg_._525

31. Gly-Phe ABC transporters, EC 3.A.1.5.-
   H2O [cytosol] + ATP [cytosol] + Gly-Phe [extracellular] => ADP [cytosol] + Phosphate [cytosol] + H+ [cytosol] + Gly-Phe [cytosol]
   Genes: 81857_._3_._peg_._528 or 81857_._3_._peg_._526 or 81857_._3_._peg_._529 or 81857_._3_._peg_._525

32. D-serine transport via proton symport, EC 2.A.3.1.-
   H+ [extracellular] + D-Serine [extracellular] <=> H+ [cytosol] + D-Serine [cytosol]
   Genes: 81857_._3_._peg_._1959

33. SERt2, EC 2.A.42.-.-
   L-Serine [extracellular] + H+ [extracellular] <=> L-Serine [cytosol] + H+ [cytosol]
   Genes: 81857_._3_._peg_._1959

34. D-xylose transport in via proton symport
   H+ [extracellular] + Xylose [extracellular] <=> H+ [cytosol] + Xylose [cytosol]
   Genes: 81857_._3_._peg_._2276

35. D-methionine transport via ABC system, EC 7.4.2.j
   H2O [cytosol] + ATP [cytosol] + D-Methionine [extracellular] => ADP [cytosol] + Phosphate [cytosol] + H+ [cytosol] + D-Methionine [cytosol]
   Genes: 81857_._3_._peg_._210 and 81857_._3_._peg_._212

36. Butyro-betaine ABC transport
   H2O [cytosol] + ATP [cytosol] + Butyro-betaine [extracellular] => ADP [cytosol] + Phosphate [cytosol] + H+ [cytosol] + Butyro-betaine [cytosol]
   Genes: 81857_._3_._peg_._1796 and 81857_._3_._peg_._1797 and 81857_._3_._peg_._1797

37. Gly-Cys ABC transporters, EC 3.A.1.5.-
   H2O [cytosol] + ATP [cytosol] + Gly-Cys [extracellular] => ADP [cytosol] + Phosphate [cytosol] + H+ [cytosol] + Gly-Cys [cytosol]
   Genes: 81857_._3_._peg_._528 or 81857_._3_._peg_._526 or 81857_._3_._peg_._529 or 81857_._3_._peg_._525

38. Xanthine ion-coupled transport, EC 2.A.40.-.-
   H+ [extracellular] + XAN [extracellular] <=> H+ [cytosol] + XAN [cytosol]
   Genes: 81857_._3_._peg_._684

39. oligopeptide-transporting ATPase, EC 3.6.3.23, 3.A.1.5.-
   H2O [cytosol] + ATP [cytosol] + Gly-Gln [extracellular] => ADP [cytosol] + Phosphate [cytosol] + H+ [cytosol] + Gly-Gln [cytosol]
   Genes: 81857_._3_._peg_._528 or 81857_._3_._peg_._526 or 81857_._3_._peg_._529 or 81857_._3_._peg_._525

40. allantoin transport in via proton symport
   H+ [extracellular] + Allantoin [extracellular] <=> H+ [cytosol] + Allantoin [cytosol]
   Genes: 81857_._3_._peg_._1700

41. riboflavin transport in via proton symport
   H+ [extracellular] + Riboflavin [extracellular] <=> H+ [cytosol] + Riboflavin [cytosol]
   Genes: 81857_._3_._peg_._326

42. D-alanine transport via proton symport, EC 2.A.3.1.-
   H+ [extracellular] + D-Alanine [extracellular] <=> H+ [cytosol] + D-Alanine [cytosol]
   Genes: 81857_._3_._peg_._1959 or 81857_._3_._peg_._1959

43. D-galactose transport in via proton symport
   H+ [extracellular] + Galactose [extracellular] <=> H+ [cytosol] + Galactose [cytosol]
   Genes: 81857_._3_._peg_._2276

44. cytosine transport in via proton symport
   H+ [extracellular] + Cytosine [extracellular] <=> H+ [cytosol] + Cytosine [cytosol]
   Genes: 81857_._3_._peg_._1700

45. Thiamine transporter
   H+ [extracellular] + Thiamin [extracellular] <=> H+ [cytosol] + Thiamin [cytosol]
   Genes: 81857_._3_._peg_._1700

46. Glycine betaine transport via ABC system, EC 3.A.1.12.-
   H2O [cytosol] + ATP [cytosol] + BET [extracellular] => ADP [cytosol] + Phosphate [cytosol] + H+ [cytosol] + BET [cytosol]
   Genes: (81857_._3_._peg_._1796 and 81857_._3_._peg_._1797 and 81857_._3_._peg_._1797) or 81857_._3_._peg_._1796

47. Gly-Try ABC transporters, EC 3.A.1.5.-
   H2O [cytosol] + ATP [cytosol] + Gly-Tyr [extracellular] => ADP [cytosol] + Phosphate [cytosol] + H+ [cytosol] + Gly-Tyr [cytosol]
   Genes: 81857_._3_._peg_._528 or 81857_._3_._peg_._526 or 81857_._3_._peg_._529 or 81857_._3_._peg_._525

48. ATP phosphohydrolase (ferric-ion-transporting), EC 3.6.3.30, 7.2.2.e
   H2O [cytosol] + ATP [cytosol] + fe3 [extracellular] => ADP [cytosol] + Phosphate [cytosol] + H+ [cytosol] + fe3 [cytosol]

49. Proton sodium antiport
   H+ [cytosol] + Na+ [extracellular] <=> H+ [extracellular] + Na+ [cytosol]
   Genes: 81857_._3_._peg_._1527

50. manganese transport in via proton symport, EC 2.A.55.-.-
   Mn2+ [extracellular] + H+ [extracellular] => Mn2+ [cytosol] + H+ [cytosol]
   Genes: 81857_._3_._peg_._1049 or 81857_._3_._peg_._1576

51. cobalt transport in/out via permease (no H+)
   Co2+ [cytosol] <=> Co2+ [extracellular]
   Genes: 81857_._3_._peg_._1221 or 81857_._3_._peg_._1463 or 81857_._3_._peg_._1579

52. arsenobetaine transport in via ABC system
   H2O [cytosol] + ATP [cytosol] + ARSENOBETAINE [extracellular] => ADP [cytosol] + Phosphate [cytosol] + H+ [cytosol] + ARSENOBETAINE [cytosol]
   Genes: 81857_._3_._peg_._1796 and 81857_._3_._peg_._1797 and 81857_._3_._peg_._1797

53. L-methionine S-oxide transport via ABC system
   H2O [cytosol] + ATP [cytosol] + L-Methionine S-oxide [extracellular] => ADP [cytosol] + Phosphate [cytosol] + H+ [cytosol] + L-Methionine S-oxide [cytosol]
   Genes: 81857_._3_._peg_._210 and 81857_._3_._peg_._212

54. Mercury (Hg+2) ABC transporter
   H2O [cytosol] + ATP [cytosol] + Hg2+ [cytosol] => ADP [cytosol] + Phosphate [cytosol] + H+ [cytosol] + Hg2+ [extracellular]
   Genes: 81857_._3_._peg_._1078 or 81857_._3_._peg_._1086 or 81857_._3_._peg_._1435 or 81857_._3_._peg_._65 or 81857_._3_._peg_._874

55. oligopeptide-transporting ATPase, EC 3.6.3.23, 3.A.1.5.-
   H2O [cytosol] + ATP [cytosol] + Ala-Leu [extracellular] => ADP [cytosol] + Phosphate [cytosol] + H+ [cytosol] + Ala-Leu [cytosol]
   Genes: 81857_._3_._peg_._528 or 81857_._3_._peg_._526 or 81857_._3_._peg_._529 or 81857_._3_._peg_._525

56. oligopeptide-transporting ATPase, EC 3.6.3.23
   H2O [cytosol] + ATP [cytosol] + gly-asp-L [extracellular] => ADP [cytosol] + Phosphate [cytosol] + H+ [cytosol] + gly-asp-L [cytosol]
   Genes: 81857_._3_._peg_._528 or 81857_._3_._peg_._526 or 81857_._3_._peg_._529 or 81857_._3_._peg_._525

57. Hypoxanthine ion-coupled transport
   H+ [extracellular] + HYXN [extracellular] <=> H+ [cytosol] + HYXN [cytosol]
   Genes: 81857_._3_._peg_._1494 or 81857_._3_._peg_._832 or 81857_._3_._peg_._833

58. Crotono-betaine ABC transport
   H2O [cytosol] + ATP [cytosol] + crotonobetaine [extracellular] => ADP [cytosol] + Phosphate [cytosol] + H+ [cytosol] + crotonobetaine [cytosol]
   Genes: 81857_._3_._peg_._1796 and 81857_._3_._peg_._1797 and 81857_._3_._peg_._1797

59. Dipeptide transport via ABC system (gly-pro-L), EC 3.A.1.5.-
   H2O [cytosol] + ATP [cytosol] + gly-pro-L [extracellular] => ADP [cytosol] + Phosphate [cytosol] + H+ [cytosol] + gly-pro-L [cytosol]
   Genes: 81857_._3_._peg_._528 or 81857_._3_._peg_._526 or 81857_._3_._peg_._529 or 81857_._3_._peg_._525

60. Gly-Leu ABC transporters, EC 3.A.1.5.-
   H2O [cytosol] + ATP [cytosol] + Gly-Leu [extracellular] => ADP [cytosol] + Phosphate [cytosol] + H+ [cytosol] + Gly-Leu [cytosol]
   Genes: 81857_._3_._peg_._528 or 81857_._3_._peg_._526 or 81857_._3_._peg_._529 or 81857_._3_._peg_._525

61. O2 transport via diffusion
   O2 [extracellular] <=> O2 [cytosol]

62. Dipeptide transport via ABC system (gly-glu)
   H2O [cytosol] + ATP [cytosol] + gly-glu-L [extracellular] => ADP [cytosol] + Phosphate [cytosol] + H+ [cytosol] + gly-glu-L [cytosol]
   Genes: 81857_._3_._peg_._528 or 81857_._3_._peg_._526 or 81857_._3_._peg_._529 or 81857_._3_._peg_._525

63. oligopeptide-transporting ATPase, EC 3.6.3.23, 3.A.1.5.-
   H2O [cytosol] + ATP [cytosol] + Ala-Gln [extracellular] => ADP [cytosol] + Phosphate [cytosol] + H+ [cytosol] + Ala-Gln [cytosol]
   Genes: 81857_._3_._peg_._528 or 81857_._3_._peg_._526 or 81857_._3_._peg_._529 or 81857_._3_._peg_._525

64. Uracil permease, EC 2.A.40.-.-
   H+ [extracellular] + Uracil [extracellular] <=> H+ [cytosol] + Uracil [cytosol]
   Genes: 81857_._3_._peg_._1700 or 81857_._3_._peg_._366

65. Dipeptide transport via ABC system (met-ala), EC 3.A.1.5.-
   H2O [cytosol] + ATP [cytosol] + met-L-ala-L [extracellular] => ADP [cytosol] + Phosphate [cytosol] + H+ [cytosol] + met-L-ala-L [cytosol]
   Genes: 81857_._3_._peg_._528 or 81857_._3_._peg_._526 or 81857_._3_._peg_._529 or 81857_._3_._peg_._525

66. Dipeptide transport via ABC system (gly-asn), EC 3.A.1.5.-
   H2O [cytosol] + ATP [cytosol] + gly-asn-L [extracellular] => ADP [cytosol] + Phosphate [cytosol] + H+ [cytosol] + gly-asn-L [cytosol]
   Genes: 81857_._3_._peg_._528 or 81857_._3_._peg_._526 or 81857_._3_._peg_._529 or 81857_._3_._peg_._525

67. oligopeptide-transporting ATPase, EC 3.6.3.23, 3.A.1.5.-
   H2O [cytosol] + ATP [cytosol] + Ala-His [extracellular] => ADP [cytosol] + Phosphate [cytosol] + H+ [cytosol] + Ala-His [cytosol]
   Genes: 81857_._3_._peg_._528 or 81857_._3_._peg_._526 or 81857_._3_._peg_._529 or 81857_._3_._peg_._525

68. CO2 transporter via diffusion
   CO2 [extracellular] <=> CO2 [cytosol]

69. Heme transport via ABC system
   H2O [cytosol] + ATP [cytosol] + Heme [extracellular] => ADP [cytosol] + Phosphate [cytosol] + Heme [cytosol] + H+ [cytosol]

70. NMN permease
   Nicotinamide ribonucleotide [extracellular] => Nicotinamide ribonucleotide [cytosol]

71. L-tryptophan transport in via proton symport, EC 2.A.3.1.-
   L-Tryptophan [extracellular] + H+ [extracellular] => L-Tryptophan [cytosol] + H+ [cytosol]

72. folate transport via proton simport
   H+ [extracellular] + Folate [extracellular] => H+ [cytosol] + Folate [cytosol]

73. calcium transport in/out via proton antiporter, EC 2.A.19.-.-
   Ca2+ [extracellular] + H+ [cytosol] => Ca2+ [cytosol] + H+ [extracellular]

74. L-lysine reversible transport via proton symport
   L-Lysine [extracellular] + H+ [extracellular] => L-Lysine [cytosol] + H+ [cytosol]

75. Dephospho-CoA transporter
   2 H+ [extracellular] + Dephospho-CoA [extracellular] => 2 H+ [cytosol] + Dephospho-CoA [cytosol]

76. ARGt2
   L-Arginine [extracellular] + H+ [extracellular] => L-Arginine [cytosol] + H+ [cytosol]

77. Branched chain amino acid:H+ symporter (Isoleucine)
   H+ [extracellular] + L-Isoleucine [extracellular] => H+ [cytosol] + L-Isoleucine [cytosol]

78. CoA transporter
   CoA [extracellular] => CoA [cytosol]

79. Transport of putrescine, extracellular
   H+ [extracellular] + Putrescine [extracellular] => H+ [cytosol] + Putrescine [cytosol]

80. chlorideion transport out via diffusion
   Cl- [extracellular] => Cl- [cytosol]

81. sulfate transport in via proton symport, EC 2.A.53.-.-
   Sulfate [extracellular] + H+ [extracellular] => Sulfate [cytosol] + H+ [cytosol]

82. Menaquinone transport
   Menaquinone 7 [extracellular] => Menaquinone 7 [cytosol]

83. spermidine transport via ABC system, EC 3.6.3.31
   H2O [cytosol] + ATP [cytosol] + Spermidine [extracellular] => ADP [cytosol] + Phosphate [cytosol] + H+ [cytosol] + Spermidine [cytosol]

84. Octadecanoate transport via proton symport
   H+ [extracellular] + ocdca [extracellular] => H+ [cytosol] + ocdca [cytosol]

85. L-valine transport in via proton symport
   H+ [extracellular] + L-Valine [extracellular] => H+ [cytosol] + L-Valine [cytosol]

86. ammonium transport out via K+ antiport
   NH3 [cytosol] + K+ [extracellular] => NH3 [extracellular] + K+ [cytosol]

87. M-diaminopimelic acid ABC transport, EC 7.4.2.-
   H2O [cytosol] + ATP [cytosol] + meso-2,6-Diaminopimelate [extracellular] => ADP [cytosol] + Phosphate [cytosol] + H+ [cytosol] + meso-2,6-Diaminopimelate [cytosol]

88. Copper transport via ABC system
   H2O [cytosol] + ATP [cytosol] + Cu2+ [extracellular] => ADP [cytosol] + Phosphate [cytosol] + Cu2+ [cytosol] + H+ [cytosol]
   Genes: 81857_._3_._peg_._1078 or 81857_._3_._peg_._1086 or 81857_._3_._peg_._1435 or 81857_._3_._peg_._65 or 81857_._3_._peg_._874

89. Copper-transporting ATPase, EC 3.6.3.-, 3.6.3.4, 3.A.3.-.-
   H2O [cytosol] + ATP [cytosol] + Cu2+ [cytosol] => ADP [cytosol] + Phosphate [cytosol] + Cu2+ [extracellular] + H+ [cytosol]
   Genes: 81857_._3_._peg_._1078 or 81857_._3_._peg_._1086 or 81857_._3_._peg_._1435 or 81857_._3_._peg_._65 or 81857_._3_._peg_._874

90. Mg2+-importing ATPase, EC 3.6.3.2, 7.2.2.m
   H2O [cytosol] + ATP [cytosol] + Mg [extracellular] => ADP [cytosol] + Phosphate [cytosol] + H+ [cytosol] + Mg [cytosol]

91. magnesium transport in/out via permease (no H+), EC 1.A.35.-.-
   Mg [cytosol] <=> Mg [extracellular]
   Genes: 81857_._3_._peg_._1221 or 81857_._3_._peg_._1463 or 81857_._3_._peg_._1579